Achromobacter xylosoxidans GCA_001298915.1 (cristalzucsd/Achromobacter_xylosoxidans): Inorganic Ion Transport and Metabolism
Organism: Achromobacter xylosoxidans
78 reactions and 57 genes.
The model file names no subsystems; reactions are grouped by the subsystem or pathway that their identifiers have in BiGG, VMH, KEGG or MetaCyc, so a group may be only a fragment of its pathway.

1. Hydrogen sulfide oxidation
   2 O2 + Hydrogen sulfide -> 2 H+ + Sulfate  (cytoplasm)

2. O2 transport via diffusion (periplasm)
   O2 [periplasm] <-> O2 [cytoplasm]
   Genes: none (spontaneous)

3. Enterochelin transport (secretion periplasm)
   H+ [periplasm] + Enterochelin [periplasm] -> H+ [cytoplasm] + Enterochelin [extracellular]
   Genes: G_CUJ21898__46__1

4. Enterobactin Fe(III) binding (spontaneous)
   Iron (Fe3+) + Enterochelin -> Fe-enterobactin  (extracellular)
   Genes: none (spontaneous)

5. Cyanide sulfurtransferase (periplasmic), EC 2.8.1.1
   Hydrogen cyanide + Thiosulfate -> Thiocyanate + H+ + Sulfite  (periplasm)
   Genes: G_CUI29211__46__1 or G_CUJ11025__46__1

6. NO transport (diffusion)
   Nitric oxide [periplasm] <-> Nitric oxide [cytoplasm]
   Genes: none (spontaneous)

7. Nitrious oxide transport (diffusion)
   Nitrous oxide [periplasm] <-> Nitrous oxide [cytoplasm]
   Genes: none (spontaneous)

8. Ferrichrome Fe(III)-loading reaction (spontaneous)
   Ferrichrome minus Fe(III) + Iron (Fe3+) -> Ferrichrome  (extracellular)
   Genes: none (spontaneous)

9. Aerobactin Fe-loading reaction (spontaneous)
   Aerobactin minus Fe3 + Iron (Fe3+) -> Aerobactin  (extracellular)
   Genes: none (spontaneous)

10. Ferroxamine Fe3-loading reaction (spontaneous)
   Iron (Fe3+) + Ferroxamine minus Fe(3) -> Generic ferrioxamine-Fe-III  (extracellular)
   Genes: none (spontaneous)

11. Fe(III) hydroxamate Fe-loading reaction (spontaneaous)
   Iron (Fe3+) + Fe(III)hydoxamate, unloaded -> Fe(III)hydroxamate  (extracellular)
   Genes: none (spontaneous)

12. Coprogen Fe-loading reaction (spontaneaous)
   Coprogen unloaded (no Fe(III)) + Iron (Fe3+) -> Coprogen  (extracellular)
   Genes: none (spontaneous)

13. Sodium proton antiporter (H:NA is 2) (periplasm)
   2 H+ [periplasm] + Sodium [cytoplasm] -> 2 H+ [cytoplasm] + Sodium [periplasm]
   Genes: G_CUJ05370__46__1

14. Ammonia reversible transport (periplasm)
   Ammonium [periplasm] <-> Ammonium [cytoplasm]
   Genes: G_CUI86469__46__1

15. Nitrate transport in via nitrite antiport (periplasm)
   Nitrate [periplasm] + Nitrite [cytoplasm] -> Nitrite [periplasm] + Nitrate [cytoplasm]
   Genes: G_CUJ12053__46__1 or G_CUJ12038__46__1

16. Phosphate transport via ABC system (uptake, periplasm), EC 3.6.3.27
   ATP [cytoplasm] + H2O [cytoplasm] + Phosphate [periplasm] -> H+ [cytoplasm] + ADP [cytoplasm] + 2 Phosphate [cytoplasm]
   Genes: G_CUI48533__46__1 and G_CUI48570__46__1 and G_CUI48550__46__1 and G_CUI48517__46__1

17. Tungstate transport via ABC system (periplasm), EC 3.6.3.55
   ATP [cytoplasm] + Tungstate [periplasm] + H2O [cytoplasm] -> H+ [cytoplasm] + ADP [cytoplasm] + Phosphate [cytoplasm] + Tungstate [cytoplasm]
   Genes: G_CUJ28114__46__1 and G_CUJ28103__46__1 and G_CUJ28089__46__1

18. Molybdate transport via ABC system (periplasm), EC 3.6.3.29
   ATP [cytoplasm] + Molybdate [periplasm] + H2O [cytoplasm] -> H+ [cytoplasm] + ADP [cytoplasm] + Phosphate [cytoplasm] + Molybdate [cytoplasm]
   Genes: G_CUJ28114__46__1 and G_CUJ28103__46__1 and G_CUJ28089__46__1

19. Magnesium (Mg+2) ABC transporter (ubtake, periplasm), EC 3.6.3.2
   ATP [cytoplasm] + Magnesium [periplasm] + H2O [cytoplasm] -> H+ [cytoplasm] + Magnesium [cytoplasm] + ADP [cytoplasm] + Phosphate [cytoplasm]
   Genes: G_CUI40897__46__1

20. Magnesium (Mg+2) transport in/out via proton antiport (periplasm)
   2 H+ [cytoplasm] + Magnesium [periplasm] <-> 2 H+ [periplasm] + Magnesium [cytoplasm]

21. SO2 transport via diffusion (periplasm)
   Sulfur dioxide [periplasm] <-> Sulfur dioxide [cytoplasm]
   Genes: none (spontaneous)

22. Sulfate transport in via proton symport (periplasm to cytoplasm)
   H+ [periplasm] + Sulfate [periplasm] -> H+ [cytoplasm] + Sulfate [cytoplasm]

23. Calcium / sodium antiporter (1:1)
   Sodium [periplasm] + Calcium [cytoplasm] <-> Calcium [periplasm] + Sodium [cytoplasm]

24. Magnesium (+2) transport in via diffusion
   Magnesium [periplasm] -> Magnesium [cytoplasm]
   Genes: G_CUI44630__46__1

25. Chloride transport out via proton antiport (2:1) (periplasm)
   H+ [cytoplasm] + 2 Chloride [periplasm] -> H+ [periplasm] + 2 Chloride [cytoplasm]
   Genes: G_CUI94821__46__1

26. Dicitrate Fe(III) binding (spontaneous)
   2 Citrate + Iron (Fe3+) -> Fe(III)dicitrate  (extracellular)
   Genes: none (spontaneous)

27. Selenatenate transport via ABC system (periplasm)
   ATP [cytoplasm] + Selenate [periplasm] + H2O [cytoplasm] -> H+ [cytoplasm] + ADP [cytoplasm] + Phosphate [cytoplasm] + Selenate [cytoplasm]
   Genes: G_CUI84217__46__1 or G_CUI84202__46__1

28. Phosphate reversible transport via symport (periplasm)
   H+ [periplasm] + Phosphate [periplasm] -> H+ [cytoplasm] + Phosphate [cytoplasm]
   Genes: G_CUI50869__46__1

29. Chloride ion transport in via diffusion (periplasm)
   Chloride [periplasm] -> Chloride [cytoplasm]
   Genes: G_CUI94821__46__1

30. Phosphate export via facillated diffusion (periplasm)
   Phosphate [cytoplasm] -> Phosphate [periplasm]
   Genes: G_CUI29293__46__1

31. Thiosulfate transport via ABC system (periplasm), EC 3.6.3.25
   ATP [cytoplasm] + H2O [cytoplasm] + Thiosulfate [periplasm] -> H+ [cytoplasm] + ADP [cytoplasm] + Phosphate [cytoplasm] + Thiosulfate [cytoplasm]
   Genes: G_CUI30406__46__1

32. Sulfate transport via ABC system (periplasm), EC 3.6.3.25
   ATP [cytoplasm] + H2O [cytoplasm] + Sulfate [periplasm] -> H+ [cytoplasm] + ADP [cytoplasm] + Phosphate [cytoplasm] + Sulfate [cytoplasm]
   Genes: G_CUI30406__46__1

33. Aminoalkylphosphonate N-acetyltransferase
   Acetyl-CoA + Aminomethylphosphonate -> 2-N-acetamidomethylphosphonate + Coenzyme A  (cytoplasm)
   Genes: G_CUI76986__46__1

34. Ferric-dicitrate transport via ABC system (periplasm)
   ATP [cytoplasm] + H2O [cytoplasm] + Fe(III)hydroxamate [periplasm] -> H+ [cytoplasm] + ADP [cytoplasm] + Phosphate [cytoplasm] + Fe(III)hydroxamate [cytoplasm]
   Genes: G_CUJ34308__46__1 and G_CUJ10621__46__1

35. Iron transport from ferric-dicitrate via ABC system (periplasm)
   ATP [cytoplasm] + H2O [cytoplasm] + Fe(III)dicitrate [periplasm] -> H+ [cytoplasm] + ADP [cytoplasm] + Phosphate [cytoplasm] + Iron (Fe3+) [cytoplasm] + 2 Citrate [cytoplasm]
   Genes: G_CUJ10621__46__1 and G_CUJ34308__46__1

36. Copper (Cu +1) ABC transporter (periplasm), EC 3.6.3.54
   ATP [cytoplasm] + H2O [cytoplasm] + Cu+ [cytoplasm] -> H+ [cytoplasm] + ADP [cytoplasm] + Phosphate [cytoplasm] + Cu+ [periplasm]
   Genes: G_CUI78750__46__1

37. Mercury (Hg+2) ABC transporter (periplasm)
   Mercury charged 2 [cytoplasm] + ATP [cytoplasm] + H2O [cytoplasm] -> H+ [cytoplasm] + ADP [cytoplasm] + Phosphate [cytoplasm] + Mercury charged 2 [periplasm]
   Genes: G_CUI78750__46__1

38. Calcium (Ca+2) transport out via proton antiport (periplasm)
   H+ [periplasm] + Calcium [cytoplasm] -> Calcium [periplasm] + H+ [cytoplasm]
   Genes: G_CUI70275__46__1

39. Sodium transport out via proton antiport (cytoplasm to periplasm)
   H+ [periplasm] + Sodium [cytoplasm] -> H+ [cytoplasm] + Sodium [periplasm]
   Genes: G_CUI70275__46__1

40. Silver transport out via proton antiport
   H+ [extracellular] + Silver [cytoplasm] -> Silver [extracellular] + H+ [cytoplasm]
   Genes: G_CUJ04456__46__1 and G_CUJ00138__46__1 and G_CUI36566__46__1

41. 23dhbsz3 Fe III transport via ABC system periplasm
   ATP [cytoplasm] + H2O [cytoplasm] + 2-3-dihydroxybenzoylserine trimer-Fe-III [periplasm] -> H+ [cytoplasm] + ADP [cytoplasm] + Phosphate [cytoplasm] + 2-3-dihydroxybenzoylserine trimer-Fe-III [cytoplasm]
   Genes: G_CUJ34308__46__1 and G_CUJ10621__46__1 and G_CUJ10606__46__1 and G_CUJ10590__46__1

42. Fe(III)-(2,3-dihydroxybenzoylserine)3 reductase via NADPH
   Nicotinamide adenine dinucleotide phosphate - reduced + 2 2-3-dihydroxybenzoylserine trimer-Fe-III -> 3 H+ + 2 Fe2+ + Nicotinamide adenine dinucleotide phosphate + 2 2-3-dihydroxybenzoylserine trimer  (cytoplasm)
   Genes: G_CUI59668__46__1

43. Iron (Fe+2) transport out via proton antiport (periplasm)
   H+ [periplasm] + Fe2+ [cytoplasm] -> Fe2+ [periplasm] + H+ [cytoplasm]
   Genes: G_CUJ13975__46__1

44. Ferroxidase, EC 1.16.3.1
   4 Fe2+ + 4 H+ + O2 -> 2 H2O + 4 Iron (Fe3+)  (periplasm)
   Genes: G_CUI97750__46__1

45. Iron (III) transport via ABC system (periplasm to cytoplasm), EC 3.6.3.30
   ATP [cytoplasm] + H2O [cytoplasm] + Iron (Fe3+) [periplasm] -> H+ [cytoplasm] + ADP [cytoplasm] + Phosphate [cytoplasm] + Iron (Fe3+) [cytoplasm]

46. Iron (II) transport in via proton symport (periplasm)
   Fe2+ [periplasm] + H+ [periplasm] -> H+ [cytoplasm] + Fe2+ [cytoplasm]
   Genes: G_CUI64104__46__1

47. Iron (+2) transport in via permease (no H+)
   Fe2+ [periplasm] -> Fe2+ [cytoplasm]
   Genes: G_CUI56767__46__1

48. Ferrichrome transport via ABC system (periplasm), EC 3.6.3.34
   ATP [cytoplasm] + Ferrichrome [periplasm] + H2O [cytoplasm] -> H+ [cytoplasm] + ADP [cytoplasm] + Phosphate [cytoplasm] + Ferrichrome [cytoplasm]
   Genes: G_CUJ34308__46__1 and G_CUJ10621__46__1 and G_CUJ10606__46__1

49. Fe-enterobactin transport via ABC system (periplasm), EC 3.6.3.34
   ATP [cytoplasm] + H2O [cytoplasm] + Fe-enterobactin [periplasm] -> H+ [cytoplasm] + ADP [cytoplasm] + Phosphate [cytoplasm] + Fe-enterobactin [cytoplasm]
   Genes: (G_CUJ34308__46__1 and G_CUJ10621__46__1 and G_CUJ10606__46__1) or G_CUJ10590__46__1

50. Fe-enterobactin reduction via nadph
   Nicotinamide adenine dinucleotide phosphate - reduced + 2 Fe-enterobactin -> H+ + 2 Fe2+ + Nicotinamide adenine dinucleotide phosphate + 2 Enterochelin  (cytoplasm)
   Genes: G_CUI59668__46__1

51. Mercury (Hg+2) transport out via proton antiport (periplasm)
   H+ [periplasm] + Mercury charged 2 [cytoplasm] -> H+ [cytoplasm] + Mercury charged 2 [periplasm]
   Genes: G_CUJ13975__46__1

52. FMNH2-dependent monooxygenase, EC 1.14.14.5
   O2 + Isethionic acid + Reduced FMN -> H+ + Sulfite + H2O + FMN + Glycolaldehyde  (cytoplasm)
   Genes: G_CUJ24452__46__1

53. FMNH2-dependent monooxygenase (ethanesulfonate)
   O2 + Reduced FMN + Ethanesulfonate -> H+ + Sulfite + H2O + FMN + Acetaldehyde  (cytoplasm)
   Genes: G_CUJ24452__46__1

54. FMNH2-dependent monooxygenase (butanesulfonate), EC 1.14.14.5
   O2 + Butanesulfonate + Reduced FMN -> Butanal + H+ + Sulfite + H2O + FMN  (cytoplasm)
   Genes: G_CUJ24452__46__1

55. FMNH2-dependent monooxygenase (sulfoacetate)
   O2 + Sulfoacetate + Reduced FMN -> H+ + Sulfite + Glyoxylate + H2O + FMN  (cytoplasm)
   Genes: G_CUJ24452__46__1

56. FMNH2-dependent monooxygenase (methanesulfonate), EC 1.14.14.34, 1.14.14.5
   O2 + Reduced FMN + Methanesulfonate -> H+ + Formaldehyde + Sulfite + H2O + FMN  (cytoplasm)
   Genes: G_CUJ24452__46__1

57. Ferric-dicitrate reductase via nadph
   2 Fe(III)dicitrate + Nicotinamide adenine dinucleotide phosphate - reduced -> H+ + 2 Fe2+ + Nicotinamide adenine dinucleotide phosphate + 4 Citrate  (cytoplasm)
   Genes: G_CUI59668__46__1

58. Potassium transport in via proton symport (periplasm)
   H+ [periplasm] + Potassium [periplasm] -> H+ [cytoplasm] + Potassium [cytoplasm]
   Genes: G_CUJ07045__46__1 or G_CUJ07033__46__1

59. Potassium transport out via proton antiport (periplasm)
   H+ [periplasm] + Potassium [cytoplasm] -> H+ [cytoplasm] + Potassium [periplasm]
   Genes: G_CUI70275__46__1 or G_CUI38951__46__1

60. Potassium ABC transporter (periplasm), EC 3.6.3.10, 3.6.3.12
   ATP [cytoplasm] + H2O [cytoplasm] + Potassium [periplasm] -> H+ [cytoplasm] + ADP [cytoplasm] + Phosphate [cytoplasm] + Potassium [cytoplasm]
   Genes: G_CUI39613__46__1 and G_CUI39591__46__1 and (G_CUI39571__46__1 or G_CUI39571__46__1)

61. Nickel transport via ABC system (uptake, periplasm), EC 3.6.3.24
   ATP [cytoplasm] + Nickel [periplasm] + H2O [cytoplasm] -> H+ [cytoplasm] + Nickel [cytoplasm] + ADP [cytoplasm] + Phosphate [cytoplasm]
   Genes: (G_CUI41477__46__1 and G_CUI86156__46__1 and G_CUI54371__46__1 and G_CUI66449__46__1 and G_CUI33370__46__1) or G_CUI40897__46__1

62. Nickle (Ni+2) transport out via proton antiport (periplasm)
   Nickel [cytoplasm] + H+ [periplasm] -> H+ [cytoplasm] + Nickel [periplasm]
   Genes: G_CUJ13975__46__1 or G_CUI31128__46__1

63. Nickel (+2) transport in via permease (no H+)
   Nickel [periplasm] -> Nickel [cytoplasm]
   Genes: G_CUI72287__46__1

64. Nickle (Ni+2) ABC transporter (periplasm), EC 3.6.3.24
   Nickel [cytoplasm] + ATP [cytoplasm] + H2O [cytoplasm] -> H+ [cytoplasm] + ADP [cytoplasm] + Phosphate [cytoplasm] + Nickel [periplasm]
   Genes: G_CUI78750__46__1

65. Copper (Cu+2) ABC transporter (periplasm), EC 3.6.3.4
   ATP [cytoplasm] + Copper [cytoplasm] + H2O [cytoplasm] -> Copper [periplasm] + H+ [cytoplasm] + ADP [cytoplasm] + Phosphate [cytoplasm]
   Genes: G_CUI78750__46__1 or G_CUI91242__46__1 or G_CUI73747__46__1 or G_CUJ27711__46__1

66. Copper transport in via permease (no H+)
   Copper [periplasm] -> Copper [cytoplasm]
   Genes: G_CUI56767__46__1

67. Cadmium (Cd+2) ABC transporter (periplasm), EC 3.6.3.46, 3.6.3.3
   Cadmium [cytoplasm] + ATP [cytoplasm] + H2O [cytoplasm] -> H+ [cytoplasm] + Cadmium [periplasm] + ADP [cytoplasm] + Phosphate [cytoplasm]
   Genes: G_CUI91242__46__1 or G_CUI78750__46__1

68. Cadmium (+2) transport in via permease (no H+)
   Cadmium [periplasm] -> Cadmium [cytoplasm]
   Genes: G_CUI56767__46__1

69. Cadmium (Cd+2) transport out via proton antiport (periplasm)
   Cadmium [cytoplasm] + H+ [periplasm] -> H+ [cytoplasm] + Cadmium [periplasm]
   Genes: G_CUI31128__46__1

70. Zinc transport in via permease (no H+)
   Zinc [periplasm] -> Zinc [cytoplasm]
   Genes: G_CUI56767__46__1

71. Zinc (Zn+2) transport out via proton antiport (periplasm)
   H+ [periplasm] + Zinc [cytoplasm] -> H+ [cytoplasm] + Zinc [periplasm]
   Genes: G_CUI31128__46__1

72. Zinc (Zn+2) transport via ABC system (periplasm), EC 3.6.3.5
   Zinc [periplasm] + ATP [cytoplasm] + H2O [cytoplasm] -> H+ [cytoplasm] + ADP [cytoplasm] + Phosphate [cytoplasm] + Zinc [cytoplasm]
   Genes: G_CUJ04581__46__1 and G_CUJ04598__46__1 and G_CUJ04564__46__1

73. Zinc (Zn+2) ABC transporter, efflux (periplasm), EC 3.6.3.5
   Zinc [cytoplasm] + ATP [cytoplasm] + H2O [cytoplasm] -> H+ [cytoplasm] + ADP [cytoplasm] + Phosphate [cytoplasm] + Zinc [periplasm]
   Genes: G_CUI78750__46__1

74. Cobalt transport in via permease (no H+)
   Co2+ [periplasm] -> Co2+ [cytoplasm]
   Genes: G_CUI72287__46__1

75. Cobalt (Co+2) transport out via proton antiport (periplasm)
   H+ [periplasm] + Co2+ [cytoplasm] -> H+ [cytoplasm] + Co2+ [periplasm]
   Genes: G_CUI31128__46__1

76. Cobalt (Co+2) ABC transporter (periplasm)
   ATP [cytoplasm] + Co2+ [cytoplasm] + H2O [cytoplasm] -> H+ [cytoplasm] + ADP [cytoplasm] + Phosphate [cytoplasm] + Co2+ [periplasm]
   Genes: G_CUI78750__46__1

77. Manganese transport in via permease (no H+)
   Manganese [periplasm] -> Manganese [cytoplasm]
   Genes: G_CUI56767__46__1

78. Manganese (Mn+2) transport out via proton antiport (periplasm)
   Manganese [cytoplasm] + H+ [periplasm] -> H+ [cytoplasm] + Manganese [periplasm]
   Genes: G_CUI31128__46__1